One subsystem of AGORA2 Salmonella enterica subsp enterica serovar Enteritidis str CDC 2010K 1018, a genome-scale metabolic model of Salmonella enterica subsp enterica serovar Enteritidis str CDC 2010K 1018, version 2.01: 189 reactions and 26 genes (part 1 of 2).

1. 14-methyl-hexa-decanoyl-ACP[acyl-carrier-protein] transferase, EC 2.3.1.180
   14-methyl-hexa-decanoyl-ACP + CoA ⇌ acyl carrier protein + fa12coa,Anteiso-C17:0 CoA Anteisoheptadecanoyl-CoA  (cytosol)
   Genes: SEEE1018_RS32775

2. 2-methylbutanoyl-CoA[acyl-carrier-protein] transferase, EC 2.3.1.180
   2-methylbutanoyl-CoA(4-) + acyl carrier protein ⇌ 2-methylbutanoyl-ACP,2-methylbutyryl-ACP + CoA  (cytosol)
   Genes: SEEE1018_RS32775

3. 12-methyl-tetra-decanoyl-ACP[acyl-carrier-protein] transferase, EC 2.3.1.180
   12-methyl-tetra-decanoyl-ACP + CoA ⇌ acyl carrier protein + fa4coa,Anteiso-C15:0 CoA Anteisopentadecanoyl-CoA  (cytosol)
   Genes: SEEE1018_RS32775

4. 2-methylpropionyl-CoA[acyl-carrier-protein] transferase, EC 2.3.1.180
   acyl carrier protein + isobutyryl-CoA(4-) ⇌ 2-methylpropionyl-ACP,isobutyryl-ACP + CoA  (cytosol)
   Genes: SEEE1018_RS32775

5. 14-methyl-pentadecanoyl-ACP[acyl-carrier-protein] transferase, EC 2.3.1.180
   14-methyl-pentadecanoyl-ACP + CoA ⇌ acyl carrier protein + fa6coa,Iso-C16:0 CoA Isohexadecanoyl-CoA  (cytosol)
   Genes: SEEE1018_RS32775

6. 15-methyl-hexa-decanoyl-ACP[acyl-carrier-protein] transferase, EC 2.3.1.180
   15-methyl-hexa-decanoyl-ACP + CoA ⇌ acyl carrier protein + fa11coa, Iso-C17:0 CoA Isoheptadecanoyl-CoA  (cytosol)
   Genes: SEEE1018_RS32775

7. 13-methyl-tetra-decanoyl-ACP[acyl-carrier-protein] transferase, EC 2.3.1.180
   13-methyl-tetra-decanoyl-ACP + CoA ⇌ acyl carrier protein + fa3coa,Iso-C15:0 CoA Isopentadecanoyl-CoA  (cytosol)
   Genes: SEEE1018_RS32775

8. 12-methyl-tridecanoyl-ACP[acyl-carrier-protein] transferase, EC 2.3.1.180
   12-methyl-tridecanoyl-ACP + CoA ⇌ acyl carrier protein + fa1coa,Iso-C14:0 CoA Isotetradecanoyl-CoA  (cytosol)
   Genes: SEEE1018_RS32775

9. 3-methylbutanoyl-CoA[acyl-carrier-protein] transferase, EC 2.3.1.180
   acyl carrier protein + Isovaleryl-CoA ⇌ 3-methylbutanoyl-ACP,isovaleryl-ACP + CoA  (cytosol)
   Genes: SEEE1018_RS32775

10. hexadecanoyl-ACP[acyl-carrier-protein] transferase, EC 2.3.1.180
   CoA + Palmitoyl-ACP (n-C16:0ACP) ⇌ acyl carrier protein + Palmitoyl-CoA (n-C16:0CoA)  (cytosol)
   Genes: SEEE1018_RS32775

11. stearyl-ACP[acyl-carrier-protein] transferase, EC 2.3.1.180
   CoA + Octadecanoyl-ACP (n-C18:0ACP) ⇌ acyl carrier protein + Stearoyl-CoA (n-C18:0CoA)  (cytosol)
   Genes: SEEE1018_RS32775

12. tetradecanoyl-ACP[acyl-carrier-protein] transferase, EC 2.3.1.180
   CoA + Myristoyl-ACP (n-C14:0ACP) ⇌ acyl carrier protein + Tetradecanoyl-CoA (n-C14:0CoA)  (cytosol)
   Genes: SEEE1018_RS32775

13. myristoyl-1-acylglycerol-3-phosphate O-acyltransferase, EC 2.3.1.51
   1-tetradecanoyl-sn-glycerol 3-phosphate + Tetradecanoyl-CoA (n-C14:0CoA) → CoA + 1,2-ditetradecanoyl-sn-glycerol 3-phosphate  (cytosol)
   Genes: SEEE1018_RS44200

14. CDP-diacylglycerol synthetase (n-C14:0), EC 2.7.7.41
   CTP + H+ + 1,2-ditetradecanoyl-sn-glycerol 3-phosphate → CDP-1,2-ditetradecanoylglycerol + Diphosphate  (cytosol)
   Genes: SEEE1018_RS32335

15. CDP-Diacylglycerol pyrophostatase (n-C14:0), EC 3.6.1.26
   CDP-1,2-ditetradecanoylglycerol + H2O → CMP + 2 H+ + 1,2-ditetradecanoyl-sn-glycerol 3-phosphate  (cytosol)
   Genes: SEEE1018_RS25850

16. Phosphatidylglycerol synthase (n-C14:0), EC 2.7.8.5
   CDP-1,2-ditetradecanoylglycerol + Glycerol 3-phosphate → CMP + H+ + Phosphatidylglycerophosphate (ditetradecanoyl, n-C14:0)  (cytosol)
   Genes: SEEE1018_RS36680

17. phosphatidylglycerol phosphate phosphatase (n-C14:0), EC 3.1.3.27
   H2O + Phosphatidylglycerophosphate (ditetradecanoyl, n-C14:0) → Phosphatidylglycerol (ditetradecanoyl, n-C14:0) + phosphate  (cytosol)
   Genes: SEEE1018_RS30145 or SEEE1018_RS35430

18. myristoyl-cardiolipin synthase, EC 2.7.8.-
   2 Phosphatidylglycerol (ditetradecanoyl, n-C14:0) ⇌ cardiolipin (tetratetradecanoyl, n-C14:0) + Glycerol  (cytosol)
   Genes: SEEE1018_RS35570 or SEEE1018_RS38190

19. palmitoyl-cardiolipin synthase, EC 2.7.8.-
   2 Phosphatidylglycerol (dihexadecanoyl, n-C16:0) ⇌ cardiolipin (tetrahexadecanoyl, n-C16:0) + Glycerol  (cytosol)
   Genes: SEEE1018_RS38190 or SEEE1018_RS35570

20. stearoyl-cardiolipin synthase, EC 2.7.8.-
   2 Phosphatidylglycerol (dioctadecanoyl, n-C18:0) ⇌ cardiolipin (tetraoctadecanoyl, n-C18:0) + Glycerol  (cytosol)
   Genes: SEEE1018_RS35570 or SEEE1018_RS38190

21. anteisopentadecanoyl-cardiolipin synthase, EC 2.7.8.-
   2 Phosphatidylglycerol (12-methyl-tetradecanoyl, anteiso-C15) ⇌ cardiolipin (12-methyl-tetradecanoyl, anteiso-C15) + Glycerol  (cytosol)
   Genes: SEEE1018_RS35570 or SEEE1018_RS38190

22. anteisoheptadecanoyl-cardiolipin synthase, EC 2.7.8.-
   2 Phosphatidylglycerol (14-methyl-hexadecanoyl, anteiso-C17) ⇌ cardiolipin (14-methyl-hexadecanoyl, anteiso-C17) + Glycerol  (cytosol)
   Genes: SEEE1018_RS35570 or SEEE1018_RS38190

23. isotetradecanoyl-cardiolipin synthase, EC 2.7.8.-
   2 Phosphatidylglycerol (12-methyltridecanoyl, iso-C14) ⇌ cardiolipin (12-methyl-tridecanoyl, iso-C14) + Glycerol  (cytosol)
   Genes: SEEE1018_RS35570 or SEEE1018_RS38190

24. isopentadecanoyl-cardiolipin synthase, EC 2.7.8.-
   2 Phosphatidylglycerol (13-methyltetradecanoyl, iso-C15) ⇌ cardiolipin (13-methyl-tetradecanoyl, iso-C15) + Glycerol  (cytosol)
   Genes: SEEE1018_RS35570 or SEEE1018_RS38190

25. isohexadecanoyl-cardiolipin synthase, EC 2.7.8.-
   2 Phosphatidylglycerol (14-methylpentadecanoyl, iso-C16) ⇌ cardiolipin (14-methyl-pentadecanoyl, iso-C16) + Glycerol  (cytosol)
   Genes: SEEE1018_RS38190 or SEEE1018_RS35570

26. isoheptadecanoyl-cardiolipin synthase, EC 2.7.8.-
   2 Phosphatidylglycerol (15-methyl-hexadecanoyl, iso-C17) ⇌ cardiolipin (15-methyl-hexadecanoyl, iso-C17) + Glycerol  (cytosol)
   Genes: SEEE1018_RS35570 or SEEE1018_RS38190

27. Glycerol dehydrogenase, EC 1.1.1.6
   Glycerol + NAD+ → glycerone + H+ + NADH  (cytosol)
   Genes: SEEE1018_RS27350 or SEEE1018_RS26080 or SEEE1018_RS29300

28. Glycerol Kinase, EC 2.7.1.30
   ATP + Glycerol → ADP + Glycerol 3-phosphate + H+  (cytosol)
   Genes: SEEE1018_RS25955

29. glycerol-3-phosphate acyltransferase (C12:0), EC 2.3.1.15
   Dodecanoyl-ACP (n-C12:0ACP) + Glycerol 3-phosphate → 1-acyl-sn-glycerol 3-phosphate(2-) + acyl carrier protein  (cytosol)
   Genes: SEEE1018_RS41170 or (SEEE1018_RS44035 and SEEE1018_RS32765)

30. 1-tetradecanoyl-sn-glycerol 3-phosphate O-acyltransferase (n-C12:0), EC 2.3.1.51
   1-acyl-sn-glycerol 3-phosphate(2-) + Dodecanoyl-ACP (n-C12:0ACP) → acyl carrier protein + 1,2-didodecanoyl-sn-glycerol 3-phosphate  (cytosol)
   Genes: SEEE1018_RS44200

31. CDP-diacylglycerol synthetase (n-C12:0), EC 2.7.7.41
   CTP + H+ + 1,2-didodecanoyl-sn-glycerol 3-phosphate → CDP-1,2-didodecanoylglycerol + Diphosphate  (cytosol)
   Genes: SEEE1018_RS32335

32. CDP-Diacylglycerol pyrophostatase (n-C12:0), EC 3.6.1.26
   CDP-1,2-didodecanoylglycerol + H2O → CMP + 2 H+ + 1,2-didodecanoyl-sn-glycerol 3-phosphate  (cytosol)
   Genes: SEEE1018_RS25850

33. Phosphatidylglycerol synthase (n-C12:0), EC 2.7.8.5
   CDP-1,2-didodecanoylglycerol + Glycerol 3-phosphate → CMP + H+ + Phosphatidylglycerophosphate (didodecanoyl, n-C12:0)  (cytosol)
   Genes: SEEE1018_RS36680

34. phosphatidylglycerol phosphate phosphatase (n-C14:0), EC 3.1.3.27
   H2O + Phosphatidylglycerophosphate (didodecanoyl, n-C12:0) → Phosphatidylglycerol (didodecanoyl, n-C12:0) + phosphate  (cytosol)
   Genes: SEEE1018_RS30145 or SEEE1018_RS35430

35. Phosphatidylserine syntase (n-C12:0), EC 2.7.8.8
   CDP-1,2-didodecanoylglycerol + L-serine → CMP + H+ + phosphatidylserine (didodecanoyl, n-C12:0)  (cytosol)
   Genes: SEEE1018_RS42860

36. Phosphatidylserine decarboxylase (n-C12:0), EC 4.1.1.65
   H+ + phosphatidylserine (didodecanoyl, n-C12:0) → CO2 + phosphatidylethanolamine (didodecanoyl, n-C12:0)  (cytosol)
   Genes: SEEE1018_RS41700

37. Lysophospholipase L1 (2-acylglycerophosphotidate, n-C12:0), EC 3.1.1.5
   1-acyl-sn-glycerol 3-phosphate(2-) + H2O → laurate + Glycerol 3-phosphate + H+  (cytosol)
   Genes: SEEE1018_RS42470

38. glycerol-3-phosphate acyltransferase (C14:0), EC 2.3.1.15
   Glycerol 3-phosphate + Myristoyl-ACP (n-C14:0ACP) → 1-tetradecanoyl-sn-glycerol 3-phosphate + acyl carrier protein  (cytosol)
   Genes: SEEE1018_RS41170 or (SEEE1018_RS32765 and SEEE1018_RS44035)

39. 1-tetradecanoyl-sn-glycerol 3-phosphate O-acyltransferase (n-C14:0), EC 2.3.1.51
   1-tetradecanoyl-sn-glycerol 3-phosphate + Myristoyl-ACP (n-C14:0ACP) → acyl carrier protein + 1,2-ditetradecanoyl-sn-glycerol 3-phosphate  (cytosol)
   Genes: SEEE1018_RS44200

40. Lysophospholipase L1 (2-acylglycerophosphotidate, n-C14:0), EC 3.1.1.5
   1-tetradecanoyl-sn-glycerol 3-phosphate + H2O → Glycerol 3-phosphate + H+ + tetradecanoate (n-C14:0)  (cytosol)
   Genes: SEEE1018_RS42470

41. glycerol-3-phosphate acyltransferase (C14:1), EC 2.3.1.15
   Glycerol 3-phosphate + cis-tetradec-7-enoyl-[acyl-carrier protein] (n-C14:1) → 1-tetradec-7-enoyl-sn-glycerol 3-phosphate + acyl carrier protein  (cytosol)
   Genes: SEEE1018_RS41170 or (SEEE1018_RS32765 and SEEE1018_RS44035)

42. 1-tetradec-7-enoyl-sn-glycerol 3-phosphate O-acyltransferase (n-C14:1), EC 2.3.1.51
   1-tetradec-7-enoyl-sn-glycerol 3-phosphate + cis-tetradec-7-enoyl-[acyl-carrier protein] (n-C14:1) → acyl carrier protein + 1,2-ditetradec-7-enoyl-sn-glycerol 3-phosphate  (cytosol)
   Genes: SEEE1018_RS44200

43. CDP-diacylglycerol synthetase (n-C14:1), EC 2.7.7.41
   CTP + H+ + 1,2-ditetradec-7-enoyl-sn-glycerol 3-phosphate → CDP-1,2-ditetradec-7-enoylglycerol + Diphosphate  (cytosol)
   Genes: SEEE1018_RS32335

44. CDP-Diacylglycerol pyrophostatase (n-C14:1), EC 3.6.1.26
   CDP-1,2-ditetradec-7-enoylglycerol + H2O → CMP + 2 H+ + 1,2-ditetradec-7-enoyl-sn-glycerol 3-phosphate  (cytosol)
   Genes: SEEE1018_RS25850

45. Phosphatidylglycerol synthase (n-C14:1), EC 2.7.8.5
   CDP-1,2-ditetradec-7-enoylglycerol + Glycerol 3-phosphate → CMP + H+ + Phosphatidylglycerophosphate (ditetradec-7-enoyl, n-C14:1)  (cytosol)
   Genes: SEEE1018_RS36680

46. phosphatidylglycerol phosphate phosphatase (n-C14:1), EC 3.1.3.27
   H2O + Phosphatidylglycerophosphate (ditetradec-7-enoyl, n-C14:1) → Phosphatidylglycerol (ditetradec-7-enoyl, n-C14:1) + phosphate  (cytosol)
   Genes: SEEE1018_RS30145 or SEEE1018_RS35430

47. Phosphatidylserine syntase (n-C14:1), EC 2.7.8.8
   CDP-1,2-ditetradec-7-enoylglycerol + L-serine → CMP + H+ + phosphatidylserine (ditetradec-7-enoyl, n-C14:1)  (cytosol)
   Genes: SEEE1018_RS42860

48. Phosphatidylserine decarboxylase (n-C14:1), EC 4.1.1.65
   H+ + phosphatidylserine (ditetradec-7-enoyl, n-C14:1) → CO2 + phosphatidylethanolamine (ditetradec-7-enoyl, n-C14:1)  (cytosol)
   Genes: SEEE1018_RS41700

49. Lysophospholipase L1 (2-acylglycerophosphotidate, n-C14:1), EC 3.1.1.5
   1-tetradec-7-enoyl-sn-glycerol 3-phosphate + H2O → Glycerol 3-phosphate + H+ + tetradecenoate (n-C14:1)  (cytosol)
   Genes: SEEE1018_RS42470

50. glycerol-3-phosphate acyltransferase (C16:0), EC 2.3.1.15
   Glycerol 3-phosphate + Palmitoyl-ACP (n-C16:0ACP) → 1-hexadecanoyl-sn-glycerol 3-phosphate + acyl carrier protein  (cytosol)
   Genes: SEEE1018_RS41170 or (SEEE1018_RS44035 and SEEE1018_RS32765)

51. palmitoyl-1-acylglycerol-3-phosphate O-acyltransferase, EC 2.3.1.51
   1-hexadecanoyl-sn-glycerol 3-phosphate + Palmitoyl-CoA (n-C16:0CoA) → CoA + 1,2-dihexadecanoyl-sn-glycerol 3-phosphate  (cytosol)
   Genes: SEEE1018_RS44200

52. CDP-diacylglycerol synthetase (n-C16:0), EC 2.7.7.41
   CTP + H+ + 1,2-dihexadecanoyl-sn-glycerol 3-phosphate → CDP-1,2-dihexadecanoylglycerol + Diphosphate  (cytosol)
   Genes: SEEE1018_RS32335

53. CDP-Diacylglycerol pyrophostatase (n-C16:0), EC 3.6.1.26
   CDP-1,2-dihexadecanoylglycerol + H2O → CMP + 2 H+ + 1,2-dihexadecanoyl-sn-glycerol 3-phosphate  (cytosol)
   Genes: SEEE1018_RS25850

54. Phosphatidylglycerol synthase (n-C16:0), EC 2.7.8.5
   CDP-1,2-dihexadecanoylglycerol + Glycerol 3-phosphate → CMP + H+ + Phosphatidylglycerophosphate (dihexadecanoyl, n-C16:0)  (cytosol)
   Genes: SEEE1018_RS36680

55. phosphatidylglycerol phosphate phosphatase (n-C16:0), EC 3.1.3.27
   H2O + Phosphatidylglycerophosphate (dihexadecanoyl, n-C16:0) → Phosphatidylglycerol (dihexadecanoyl, n-C16:0) + phosphate  (cytosol)
   Genes: SEEE1018_RS30145 or SEEE1018_RS35430

56. Phosphatidylserine syntase (n-C16:0), EC 2.7.8.8
   CDP-1,2-dihexadecanoylglycerol + L-serine → CMP + H+ + phosphatidylserine (dihexadecanoyl, n-C16:0)  (cytosol)
   Genes: SEEE1018_RS42860

57. Phosphatidylserine decarboxylase (n-C16:0), EC 4.1.1.65
   H+ + phosphatidylserine (dihexadecanoyl, n-C16:0) → CO2 + phosphatidylethanolamine (dihexadecanoyl, n-C16:0)  (cytosol)
   Genes: SEEE1018_RS41700

58. 1-hexadecanoyl-sn-glycerol 3-phosphate O-acyltransferase (n-C16:0), EC 2.3.1.51
   1-hexadecanoyl-sn-glycerol 3-phosphate + Palmitoyl-ACP (n-C16:0ACP) → acyl carrier protein + 1,2-dihexadecanoyl-sn-glycerol 3-phosphate  (cytosol)
   Genes: SEEE1018_RS44200

59. Lysophospholipase L1 (2-acylglycerophosphotidate, n-C16:0), EC 3.1.1.5
   1-hexadecanoyl-sn-glycerol 3-phosphate + H2O → Glycerol 3-phosphate + H+ + Hexadecanoate (n-C16:0)  (cytosol)
   Genes: SEEE1018_RS42470

60. glycerol-3-phosphate acyltransferase (C16:1), EC 2.3.1.15
   Glycerol 3-phosphate + cis-hexadec-9-enoyl-[acyl-carrier protein] (n-C16:1) → 1-hexadec-9-enoyl-sn-glycerol 3-phosphate + acyl carrier protein  (cytosol)
   Genes: SEEE1018_RS41170 or (SEEE1018_RS44035 and SEEE1018_RS32765)

61. 1-hexadec-7-enoyl-sn-glycerol 3-phosphate O-acyltransferase (n-C16:1), EC 2.3.1.51
   1-hexadec-9-enoyl-sn-glycerol 3-phosphate + cis-hexadec-9-enoyl-[acyl-carrier protein] (n-C16:1) → acyl carrier protein + 1,2-dihexadec-9-enoyl-sn-glycerol 3-phosphate  (cytosol)
   Genes: SEEE1018_RS44200

62. CDP-diacylglycerol synthetase (n-C16:1), EC 2.7.7.41
   CTP + H+ + 1,2-dihexadec-9-enoyl-sn-glycerol 3-phosphate → CDP-1,2-dihexadec-9-enoylglycerol + Diphosphate  (cytosol)
   Genes: SEEE1018_RS32335

63. CDP-Diacylglycerol pyrophostatase (n-C16:1), EC 3.6.1.26
   CDP-1,2-dihexadec-9-enoylglycerol + H2O → CMP + 2 H+ + 1,2-dihexadec-9-enoyl-sn-glycerol 3-phosphate  (cytosol)
   Genes: SEEE1018_RS25850

64. Phosphatidylglycerol synthase (n-C16:1), EC 2.7.8.5
   CDP-1,2-dihexadec-9-enoylglycerol + Glycerol 3-phosphate → CMP + H+ + Phosphatidylglycerophosphate (dihexadec-9-enoyl, n-C16:1)  (cytosol)
   Genes: SEEE1018_RS36680

65. phosphatidylglycerol phosphate phosphatase (n-C16:1), EC 3.1.3.27
   H2O + Phosphatidylglycerophosphate (dihexadec-9-enoyl, n-C16:1) → Phosphatidylglycerol (dihexadec-9-enoyl, n-C16:1) + phosphate  (cytosol)
   Genes: SEEE1018_RS30145 or SEEE1018_RS35430

66. Phosphatidylserine syntase (n-C16:1), EC 2.7.8.8
   CDP-1,2-dihexadec-9-enoylglycerol + L-serine → CMP + H+ + phosphatidylserine (dihexadec-9-enoyl, n-C16:1)  (cytosol)
   Genes: SEEE1018_RS42860

67. Phosphatidylserine decarboxylase (n-C16:1), EC 4.1.1.65
   H+ + phosphatidylserine (dihexadec-9-enoyl, n-C16:1) → CO2 + phosphatidylethanolamine (dihexadec-9enoyl, n-C16:1)  (cytosol)
   Genes: SEEE1018_RS41700

68. Lysophospholipase L1 (2-acylglycerophosphotidate, n-C16:1), EC 3.1.1.5
   1-hexadec-9-enoyl-sn-glycerol 3-phosphate + H2O → Glycerol 3-phosphate + H+ + Hexadecenoate (n-C16:1)  (cytosol)
   Genes: SEEE1018_RS42470

69. glycerol-3-phosphate acyltransferase (C18:0), EC 2.3.1.15
   Glycerol 3-phosphate + Octadecanoyl-ACP (n-C18:0ACP) → 1-octadecanoyl-sn-glycerol 3-phosphate + acyl carrier protein  (cytosol)
   Genes: SEEE1018_RS41170 or (SEEE1018_RS44035 and SEEE1018_RS32765)

70. stearoyl-1-acylglycerol-3-phosphate O-acyltransferase, EC 2.3.1.51
   1-octadecanoyl-sn-glycerol 3-phosphate + Stearoyl-CoA (n-C18:0CoA) → CoA + 1,2-dioctadecanoyl-sn-glycerol 3-phosphate  (cytosol)
   Genes: SEEE1018_RS44200

71. CDP-diacylglycerol synthetase (n-C18:0), EC 2.7.7.41
   CTP + H+ + 1,2-dioctadecanoyl-sn-glycerol 3-phosphate → CDP-1,2-dioctadecanoylglycerol + Diphosphate  (cytosol)
   Genes: SEEE1018_RS32335

72. CDP-Diacylglycerol pyrophostatase (n-C18:0), EC 3.6.1.26
   CDP-1,2-dioctadecanoylglycerol + H2O → CMP + 2 H+ + 1,2-dioctadecanoyl-sn-glycerol 3-phosphate  (cytosol)
   Genes: SEEE1018_RS25850

73. Phosphatidylglycerol synthase (n-C18:0), EC 2.7.8.5
   CDP-1,2-dioctadecanoylglycerol + Glycerol 3-phosphate → CMP + H+ + Phosphatidylglycerophosphate (dioctadecanoyl, n-C18:0)  (cytosol)
   Genes: SEEE1018_RS36680

74. phosphatidylglycerol phosphate phosphatase (n-C18:0), EC 3.1.3.27
   H2O + Phosphatidylglycerophosphate (dioctadecanoyl, n-C18:0) → Phosphatidylglycerol (dioctadecanoyl, n-C18:0) + phosphate  (cytosol)
   Genes: SEEE1018_RS30145 or SEEE1018_RS35430

75. Phosphatidylserine syntase (n-C18:0), EC 2.7.8.8
   CDP-1,2-dioctadecanoylglycerol + L-serine → CMP + H+ + phosphatidylserine (dioctadecanoyl, n-C18:0)  (cytosol)
   Genes: SEEE1018_RS42860

76. Phosphatidylserine decarboxylase (n-C18:0), EC 4.1.1.65
   H+ + phosphatidylserine (dioctadecanoyl, n-C18:0) → CO2 + phosphatidylethanolamine (dioctadecanoyl, n-C18:0)  (cytosol)
   Genes: SEEE1018_RS41700

77. 1-octadecanoyl-sn-glycerol 3-phosphate O-acyltransferase (n-C18:0), EC 2.3.1.51
   1-octadecanoyl-sn-glycerol 3-phosphate + Octadecanoyl-ACP (n-C18:0ACP) → acyl carrier protein + 1,2-dioctadecanoyl-sn-glycerol 3-phosphate  (cytosol)
   Genes: SEEE1018_RS44200

78. Lysophospholipase L1 (2-acylglycerophosphotidate, n-C18:0), EC 3.1.1.5
   1-octadecanoyl-sn-glycerol 3-phosphate + H2O → Glycerol 3-phosphate + H+ + octadecanoate (n-C18:0)  (cytosol)
   Genes: SEEE1018_RS42470

79. glycerol-3-phosphate acyltransferase (C18:1), EC 2.3.1.15
   Glycerol 3-phosphate + cis-octadec-11-enoyl-[acyl-carrier protein] (n-C18:1) → 1-octadec-11-enoyl-sn-glycerol 3-phosphate + acyl carrier protein  (cytosol)
   Genes: SEEE1018_RS41170 or (SEEE1018_RS44035 and SEEE1018_RS32765)

80. 1-octadec-7-enoyl-sn-glycerol 3-phosphate O-acyltransferase (n-C18:1), EC 2.3.1.51
   1-octadec-11-enoyl-sn-glycerol 3-phosphate + cis-octadec-11-enoyl-[acyl-carrier protein] (n-C18:1) → acyl carrier protein + 1,2-dioctadec-11-enoyl-sn-glycerol 3-phosphate  (cytosol)
   Genes: SEEE1018_RS44200

81. CDP-diacylglycerol synthetase (n-C18:1), EC 2.7.7.41
   CTP + H+ + 1,2-dioctadec-11-enoyl-sn-glycerol 3-phosphate → CDP-1,2-dioctadec-11-enoylglycerol + Diphosphate  (cytosol)
   Genes: SEEE1018_RS32335

82. CDP-Diacylglycerol pyrophostatase (n-C18:1), EC 3.6.1.26
   CDP-1,2-dioctadec-11-enoylglycerol + H2O → CMP + 2 H+ + 1,2-dioctadec-11-enoyl-sn-glycerol 3-phosphate  (cytosol)
   Genes: SEEE1018_RS25850

83. Phosphatidylglycerol synthase (n-C18:1), EC 2.7.8.5
   CDP-1,2-dioctadec-11-enoylglycerol + Glycerol 3-phosphate → CMP + H+ + Phosphatidylglycerophosphate (dioctadec-11-enoyl, n-C18:1)  (cytosol)
   Genes: SEEE1018_RS36680

84. phosphatidylglycerol phosphate phosphatase (n-C18:1), EC 3.1.3.27
   H2O + Phosphatidylglycerophosphate (dioctadec-11-enoyl, n-C18:1) → Phosphatidylglycerol (dioctadec-11-enoyl, n-C18:1) + phosphate  (cytosol)
   Genes: SEEE1018_RS30145 or SEEE1018_RS35430

85. Phosphatidylserine syntase (n-C18:1), EC 2.7.8.8
   CDP-1,2-dioctadec-11-enoylglycerol + L-serine → CMP + H+ + phosphatidylserine (dioctadec-11-enoyl, n-C18:1)  (cytosol)
   Genes: SEEE1018_RS42860

86. Phosphatidylserine decarboxylase (n-C18:1), EC 4.1.1.65
   H+ + phosphatidylserine (dioctadec-11-enoyl, n-C18:1) → CO2 + phosphatidylethanolamine (dioctadec-11-enoyl, n-C18:1)  (cytosol)
   Genes: SEEE1018_RS41700

87. Lysophospholipase L1 (2-acylglycerophosphotidate, n-C18:1), EC 3.1.1.5
   1-octadec-11-enoyl-sn-glycerol 3-phosphate + H2O → Glycerol 3-phosphate + H+ + octadecenoate (n-C18:1)  (cytosol)
   Genes: SEEE1018_RS42470

88. anteisopentadecanoyl-glycerol-3-phosphate O-acyltransferase, EC 2.3.1.15
   fa4coa,Anteiso-C15:0 CoA Anteisopentadecanoyl-CoA + Glycerol 3-phosphate + H+ → 1-anteisopentadecanoyl-sn-glycerol 3-phosphate (12-methyl-tetradecanoyl, anteiso-C15) + CoA  (cytosol)
   Genes: SEEE1018_RS41170 or (SEEE1018_RS44035 and SEEE1018_RS32765)

89. anteisopentadecanoyl-1-acylglycerol-3-phosphate O-acyltransferase, EC 2.3.1.51
   1-anteisopentadecanoyl-sn-glycerol 3-phosphate (12-methyl-tetradecanoyl, anteiso-C15) + fa4coa,Anteiso-C15:0 CoA Anteisopentadecanoyl-CoA → CoA + H+ + 1,2-dianteisopentadecanoyl-sn-glycerol 3-phosphate (12-methyl-tetradecanoyl, anteiso-C15)  (cytosol)
   Genes: SEEE1018_RS44200

90. anteisopentadecanoyl-phosphatidate cytidylyltransferase, EC 2.7.7.41
   CTP + H+ + 1,2-dianteisopentadecanoyl-sn-glycerol 3-phosphate (12-methyl-tetradecanoyl, anteiso-C15) → CDP-1,2-dianteisopentadecanoylglycerol (12-methyl-tetradecanoyl, anteiso-C15) + Diphosphate  (cytosol)
   Genes: SEEE1018_RS32335

91. anteisopentadecanoyl-CDPdiacylglycerolsn-glycerol-3-phosphate 3-phosphatidyltransferase, EC 2.7.8.5
   CDP-1,2-dianteisopentadecanoylglycerol (12-methyl-tetradecanoyl, anteiso-C15) + Glycerol 3-phosphate → CMP + H+ + Phosphatidylglycerophosphate (12-methyl-tetradecanoyl, anteiso-C15)  (cytosol)
   Genes: SEEE1018_RS36680

92. anteisopentadecanoyl-Phosphatidylglycerophosphate phosphohydrolase, EC 3.1.3.27
   H2O + Phosphatidylglycerophosphate (12-methyl-tetradecanoyl, anteiso-C15) → Phosphatidylglycerol (12-methyl-tetradecanoyl, anteiso-C15) + phosphate  (cytosol)
   Genes: SEEE1018_RS30145 or SEEE1018_RS35430

93. anteisopentadecanoyl-CDPdiacylglycerol-serine O-phosphatidyltransferase, EC 2.7.8.8
   CDP-1,2-dianteisopentadecanoylglycerol (12-methyl-tetradecanoyl, anteiso-C15) + L-serine → CMP + H+ + Phosphatidylserine (12-methyl-tetradecanoyl, anteiso-C15)  (cytosol)
   Genes: SEEE1018_RS42860

94. anteisopentadecanoyl-phosphatidylserine decarboxylase, EC 4.1.1.65
   H+ + Phosphatidylserine (12-methyl-tetradecanoyl, anteiso-C15) → CO2 + Phosphatidylethanolamine (12-methyl-tetradecanoyl, anteiso-C15)  (cytosol)
   Genes: SEEE1018_RS41700

95. anteisoheptadecanoyl-glycerol-3-phosphate O-acyltransferase, EC 2.3.1.15
   fa12coa,Anteiso-C17:0 CoA Anteisoheptadecanoyl-CoA + Glycerol 3-phosphate → 1-anteisoheptadecanoyl-sn-glycerol 3-phosphate (14-methyl-hexadecanoyl, anteiso-C17) + CoA  (cytosol)
   Genes: SEEE1018_RS41170 or (SEEE1018_RS32765 and SEEE1018_RS44035)

96. anteisoheptadecanoyl-1-acylglycerol-3-phosphate O-acyltransferase, EC 2.3.1.51
   1-anteisoheptadecanoyl-sn-glycerol 3-phosphate (14-methyl-hexadecanoyl, anteiso-C17) + fa12coa,Anteiso-C17:0 CoA Anteisoheptadecanoyl-CoA → CoA + 1,2-dianteisoheptadecanoyl-sn-glycerol 3-phosphate (14-methyl-hexadecanoyl, anteiso-C17)  (cytosol)
   Genes: SEEE1018_RS44200

97. anteisoheptadecanoyl-phosphatidate cytidylyltransferase, EC 2.7.7.41
   CTP + H+ + 1,2-dianteisoheptadecanoyl-sn-glycerol 3-phosphate (14-methyl-hexadecanoyl, anteiso-C17) → CDP-1,2-dianteisoheptadecanoylglycerol (14-methyl-hexadecanoyl, anteiso-C17) + Diphosphate  (cytosol)
   Genes: SEEE1018_RS32335

Subsystem: Glycerophospholipid metabolism